One subsystem of 698952.3 (emmamglass/Gardnerella_Pangenome), a genome-scale metabolic model of Gardnerella vaginalis 0288E: 6 reactions and 6 genes.
The model file names no subsystems; reactions are grouped by the subsystem or pathway that their identifiers have in BiGG, VMH, KEGG or MetaCyc, so a group may be only a fragment of its pathway.
The model names genes by KEGG entries, such as gvg:HMPREF0421_20811. These are probably homologs, not this organism's own genes.

1. CTP:phosphatidate cytidyltransferase, EC 2.7.7.41
   1,2-diacyl-sn-glycerol 3-phosphate + CTP <=> CDP-diacylglycerol + PPi  (cytosol)
   Genes: gvg:HMPREF0421_20811

2. Cdp-Diacylglycerol:Phosphatidylglycerol 3-Phosphatidyltransferase, EC 2.7.8.-
   CDP-diacylglycerol + Phosphatidylglycerol <=> Cardiolipin + CMP + H+  (cytosol)
   Genes: gvg:HMPREF0421_20814

3. CDPdiacylglycerol:sn-glycerol-3-phosphate 3-phosphatidyltransferase, EC 2.7.8.5
   Glycerol-3-phosphate + CDP-diacylglycerol <=> Phosphatidylglycerophosphate + CMP + H+  (cytosol)
   Genes: gvg:HMPREF0421_20870 or gvg:HMPREF0421_20860

4. Phsophatidyl-L-serine carboxy-lyase, EC 4.1.1.65
   ps_BS + H+ <=> Phosphatidylethanolamine + CO2  (cytosol)
   Genes: tts:Ththe16_1193

5. 1.1.1.8-RXN, EC 1.1.1.94
   NAD + Glycerol-3-phosphate <=> NADH + H+ + Glycerone-phosphate  (cytosol)
   Genes: gvh:HMPREF9231_1244

6. Glycerol-3-Phosphate Dehydrogenase (Nad(P)+)-(Nadp), EC 1.1.1.94
   NADP + Glycerol-3-phosphate <=> NADPH + H+ + Glycerone-phosphate  (cytosol)
   Genes: gvh:HMPREF9231_1244

Genes: gvg:HMPREF0421_20811, tts:Ththe16_1193, gvg:HMPREF0421_20814, gvh:HMPREF9231_1244, gvg:HMPREF0421_20870, gvg:HMPREF0421_20860

Subsystem: Glycerophospholipid metabolism